ModelinRefCondition_34hpp_c (bgoli/cbmpy-dev): Glutamate metabolism
Organism: an organism or community that the file does not name
6 reactions.
The model file names no subsystems; reactions are grouped by the subsystem or pathway that their identifiers have in BiGG, VMH, KEGG or MetaCyc, so a group may be only a fragment of its pathway.

reaction | equation | compartment | EC | gene rule | PMID
Glutamate Decarboxylase | H+ + L-Glutamate → CO2 + 4-Aminobutanoate | cytosol | 4.1.1.15 | - | -
glutamate dehydrogenase (NADP) | H2O + NADP+ + L-Glutamate ⇌ H+ + NADPH + 2-Oxoglutarate + Ammonium | cytosol | 1.4.1.13, 1.4.1.3, 1.4.1.4 | - | -
glutamate synthase (NADH2) | H+ + NADH + 2-Oxoglutarate + L-Glutamine → NAD+ + 2 L-Glutamate | cytosol | 1.4.1.14 | - | -
glutamine synthetase | ATP + L-Glutamate + Ammonium → ADP + H+ + Phosphate + L-Glutamine | cytosol | 6.3.1.2 | - | -
glutaminase | H2O + L-Glutamine → L-Glutamate + Ammonium | cytosol | 1.4.1.13, 1.4.7.1, 3.5.1.2 | - | -
glutamyl-tRNA(Gln) amidotransferase | ATP + H2O + L-Glutamine + L-Glutamyl-tRNA(Gln) → ADP + H+ + Phosphate + L-Glutamate + L-Glutaminyl-tRNA(Gln) | cytosol | 6.3.5.7 | - | -